One subsystem of 2702.178 (emmamglass/Gardnerella_Pangenome), a genome-scale metabolic model of Gardnerella vaginalis: 20 reactions and 2 genes.
The model file names no subsystems; reactions are grouped by the subsystem or pathway that their identifiers have in BiGG, VMH, KEGG or MetaCyc, so a group may be only a fragment of its pathway.
The model names genes by KEGG entries, such as abs:AZOBR_p1130155. These are probably homologs, not this organism's own genes.

1. glutathione-S-transferase, EC 2.5.1.18
   GSH + 2,3-Epoxyaflatoxin B1 ⇌ Aflatoxin B1exo-8,9-epoxide-GSH  (cytosol)
   Genes: abs:AZOBR_p1130155

2. 1,1-Dichloroethylene-Epoxide:Glutathione S-(Chloroepoxyethyl)Transferase [2-(S-Glutathionyl)Acetyl-Chloride-Forming], EC 2.5.1.18
   2,2-Dichlorooxirane + GSH ⇌ 2-(S-Glutathionyl)acetyl chloride + Cl- + H+  (cytosol)
   Genes: abs:AZOBR_p1130155

3. Trichloroethene:Glutathione S-(1,2-Dichlorovinyl)Transferase, EC 2.5.1.18
   TCE + GSH ⇌ DCVG + H+ + Cl-  (cytosol)
   Genes: abs:AZOBR_p1130155

4. 2-(S-Glutathionyl)Acetyl-Chloride:Glutathione 2-(S-Glutathionyl)Acetyltransferase, EC 2.5.1.18
   GSH + 2-(S-Glutathionyl)acetyl chloride ⇌ 2-(S-Glutathionyl)acetyl glutathione + H+ + Cl-  (cytosol)
   Genes: abs:AZOBR_p1130155

5. Chloroacetyl-Chloride:Glutathione S-Chloroacetyltransferase, EC 2.5.1.18
   Chloroacetyl chloride + GSH ⇌ S-(2-Chloroacetyl)glutathione + H+ + Cl-  (cytosol)
   Genes: abs:AZOBR_p1130155

6. 1-Nitro-5-Hydroxy-6-Glutathionyl-5,6-Dihydronaphthalene Glutathione-Lyase (Epoxide-Forming), EC 2.5.1.18
   1-Nitronaphthalene-5,6-oxide + GSH ⇌ 1-Nitro-5-hydroxy-6-glutathionyl-5,6-dihydronaphthalene  (cytosol)
   Genes: abs:AZOBR_p1130155

7. 1-Nitro-7-Hydroxy-8-Glutathionyl-7,8-Dihydronaphthalene Glutathione-Lyase (Epoxide-Forming), EC 2.5.1.18
   1-Nitronaphthalene-7,8-oxide + GSH ⇌ 1-Nitro-7-hydroxy-8-glutathionyl-7,8-dihydronaphthalene  (cytosol)
   Genes: abs:AZOBR_p1130155

8. 2,3-Dihydro-2-S-Glutathionyl-3-Hydroxy Bromobenzene Glutathione-Lyase (Epoxide-Forming), EC 2.5.1.18
   Bromobenzene-2,3-oxide + GSH ⇌ 2,3-Dihydro-2-S-glutathionyl-3-hydroxy bromobenzene  (cytosol)
   Genes: abs:AZOBR_p1130155

9. 7,8-dihydro-7-hydroxy-8-S-glutathionyl-benzo[a]pyrene hydrolase, EC 2.5.1.18
   Benzo[a]pyrene-cis-7,8-dihydrodiol + GSH ⇌ 7,8-Dihydro-7-hydroxy-8-S-glutathionyl-benzo[a]pyrene + H2O  (cytosol)
   Genes: abs:AZOBR_p1130155

10. (1S)-Hydroxy-(2S)-Glutathionyl-1,2-Dihydronaphthalene Glutathione-Lyase (Epoxide-Forming), EC 2.5.1.18
   (1S,2R)-Naphthalene epoxide + GSH ⇌ (1S)-Hydroxy-(2S)-glutathionyl-1,2-dihydronaphthalene  (cytosol)
   Genes: abs:AZOBR_p1130155

11. S-(2,2-Dichloro-1-Hydroxy)Ethyl-Glutathione 2,2-Dichloroacetaldehyde-Lyase (Glutathione-Forming), EC 2.5.1.18
   2,2-Dichloroacetaldehyde + GSH ⇌ S-(2,2-Dichloro-1-hydroxy)ethyl glutathione  (cytosol)
   Genes: abs:AZOBR_p1130155

12. 4,5-Dihydro-4-Hydroxy-5-S-Glutathionyl-Benzo[A]Pyrene Glutathione-Lyase (Epoxide-Forming), EC 2.5.1.18
   Benzo[a]pyrene-4,5-oxide + GSH ⇌ 4,5-Dihydro-4-hydroxy-5-S-glutathionyl-benzo[a]pyrene  (cytosol)
   Genes: abs:AZOBR_p1130155

13. 2-Bromoacetaldehyde:Glutathione S-(Formylmethyl)Transferase, EC 2.5.1.18
   2-Bromoacetaldehyde + GSH ⇌ HBr + S-(Formylmethyl)glutathione + H+  (cytosol)
   Genes: abs:AZOBR_p1130155

14. 1,2-Dibromoethane:Glutathione Ethylenetransferase, EC 2.5.1.18
   1,2-Dibromoethane + GSH ⇌ Glutathione episulfonium ion + H+ + 2 HBr  (cytosol)
   Genes: abs:AZOBR_p1130155

15. (1R)-Glutathionyl-(2R)-Hydroxy-1,2-Dihydronaphthalene Glutathione-Lyase (Epoxide-Forming), EC 2.5.1.18
   GSH + (1S,2R)-Naphthalene epoxide ⇌ (1R)-Glutathionyl-(2R)-hydroxy-1,2-dihydronaphthalene  (cytosol)
   Genes: abs:AZOBR_p1130155

16. 3,4-Dihydro-3-Hydroxy-4-S-Glutathionyl Bromobenzene Glutathione-Lyase (Epoxide-Forming), EC 2.5.1.18
   Bromobenzene-3,4-oxide + GSH ⇌ 3,4-Dihydro-3-hydroxy-4-S-glutathionyl bromobenzene  (cytosol)
   Genes: abs:AZOBR_p1130155

17. 1-Nitro-5-Glutathionyl-6-Hydroxy-5,6-Dihydronaphthalene Glutathione-Lyase (Epoxide-Forming), EC 2.5.1.18
   GSH + 1-Nitronaphthalene-5,6-oxide ⇌ 1-Nitro-5-glutathionyl-6-hydroxy-5,6-dihydronaphthalene  (cytosol)
   Genes: abs:AZOBR_p1130155

18. (1R)-Hydroxy-(2R)-Glutathionyl-1,2-Dihydronaphthalene Glutathione-Lyase (Epoxide-Forming), EC 2.5.1.18
   (1R,2S)-Naphthalene epoxide + GSH ⇌ (1R)-Hydroxy-(2R)-glutathionyl-1,2-dihydronaphthalene  (cytosol)
   Genes: abs:AZOBR_p1130155

19. 1-Nitro-7-Glutathionyl-8-Hydroxy-7,8-Dihydronaphthalene Glutathione-Lyase (Epoxide-Forming), EC 2.5.1.18
   GSH + 1-Nitronaphthalene-7,8-oxide ⇌ 1-Nitro-7-glutathionyl-8-hydroxy-7,8-dihydronaphthalene  (cytosol)
   Genes: abs:AZOBR_p1130155

20. Trichloroethanol:NAD+ oxidoreductase, EC 1.1.1.1
   Chloral hydrate + NADH + H+ ⇌ Trichloroethanol + H2O + NAD  (cytosol)
   Genes: gvg:HMPREF0421_20841

Genes: abs:AZOBR_p1130155, gvg:HMPREF0421_20841

Subsystem: Metabolism of xenobiotics by cytochrome P450